gapfilled_cpd11463_c0 (C-CoMP-STC/GEM-mit1002): Alanine, aspartate and glutamate metabolism
Organism: an organism or community that the file does not name
26 reactions and 28 genes.
The model file names no subsystems; reactions are grouped by the subsystem or pathway that their identifiers have in BiGG, VMH, KEGG or MetaCyc, so a group may be only a fragment of its pathway.

reaction | equation | compartment | EC | gene rule | PMID
N-Acetyl-L-aspartate amidohydrolase | H2O + N-Acetyl-L-aspartate <-> Acetate + L-Aspartate | cytosol | 3.5.1.15 | 2912 | -
L-Aspartic acid:oxygen oxidoreductase (deaminating) | H2O + O2 + L-Aspartate -> NH3 + H2O2 + Oxaloacetate | cytosol | 1.4.3.16, 1.4.3.2 | 2630 | -
L-Aspartate:2-oxoglutarate aminotransferase | 2-Oxoglutarate + L-Aspartate <-> L-Glutamate + Oxaloacetate | cytosol | 2.6.1.1 | 2073 or 2183 | -
L-Alanine:2-oxoglutarate aminotransferase | 2-Oxoglutarate + L-Alanine <-> Pyruvate + L-Glutamate | cytosol | 2.6.1.2 | 2222 | -
L-Alanine:glyoxylate aminotransferase | L-Alanine + Glyoxalate <-> Pyruvate + Glycine | cytosol | 2.6.1.44 | 1940 or 1527 | -
L-Alanine:NAD+ oxidoreductase (deaminating) | H2O + NAD + L-Alanine <-> NADH + NH3 + Pyruvate + H+ | cytosol | 1.4.1.1 | 2098 | -
4-aminobutyrate transaminase (pyruvate dependent) | Pyruvate + GABA <-> L-Alanine + 4-Oxobutanoate | cytosol | 2.6.1.-, 2.6.1.19, 2.6.1.96 | - | -
Succinate-semialdehyde:NAD+ oxidoreductase | H2O + NAD + 4-Oxobutanoate -> NADH + Succinate + 2 H+ | cytosol | 1.2.1.16, 1.2.1.24 | 3868 | -
Succinate-semialdehyde:NADP+ oxidoreductase | H2O + NADP + 4-Oxobutanoate <-> NADPH + Succinate + 2 H+ | cytosol | 1.2.1.16, 1.2.1.79 | - | -
4-Aminobutanoate:2-oxoglutarate aminotransferase | 2-Oxoglutarate + GABA <-> L-Glutamate + 4-Oxobutanoate | cytosol | 2.6.1.19 | - | -
L-glutamine:D-fructose-6-phosphate isomerase (deaminating) | L-Glutamine + D-fructose-6-phosphate <-> L-Glutamate + D-Glucosamine phosphate | cytosol | 2.6.1.16 | 3775 | -
L-Glutamate:NAD+ oxidoreductase (deaminating) | H2O + NAD + L-Glutamate <-> NADH + NH3 + 2-Oxoglutarate + H+ | cytosol | 1.4.1.2, 1.4.1.3, 1.4.1.4 | 1953 | -
L-Glutamate:NADP+ oxidoreductase (deaminating) | H2O + NADP + L-Glutamate <-> NADPH + NH3 + 2-Oxoglutarate + H+ | cytosol | 1.4.1.3, 1.4.1.4 | 3136 or 1798 or 3033 or 3034 | -
L-Glutamate:NADP+ oxidoreductase (transaminating) | NADP + 2 L-Glutamate <-> NADPH + 2-Oxoglutarate + L-Glutamine + H+ | cytosol | 1.4.1.13 | 3034 and 3033 | -
L-aspartate:L-glutamine amido-ligase (AMP-forming) | H2O + ATP + L-Aspartate + L-Glutamine -> PPi + AMP + L-Glutamate + 2 H+ + L-Asparagine | cytosol | 6.3.5.4 | 2756 or 1227 | -
L-Glutamate:ammonia ligase (ADP-forming) | ATP + NH3 + L-Glutamate -> ADP + Phosphate + L-Glutamine + H+ | cytosol | 6.3.1.2 | 3079 | -
L-Glutamine amidohydrolase | H2O + L-Glutamine -> NH3 + L-Glutamate | cytosol | 3.5.1.2, 3.5.1.38, 6.3.5.4 | 1414 or 2730 or 1413 | -
L-glutamate 1-carboxy-lyase (4-aminobutanoate-forming) | L-Glutamate + H+ -> CO2 + GABA | cytosol | 4.1.1.15 | 3575 | -
(S)-1-pyrroline-5-carboxylate:NADP+ oxidoreductase | 2 H2O + NADP + 1-Pyrroline-5-carboxylate <-> NADPH + L-Glutamate + H+ | cytosol | 1.5.1.12 | 3658 or 617 | -
(S)-1-pyrroline-5-carboxylate:NAD+ oxidoreductase | 2 H2O + NAD + 1-Pyrroline-5-carboxylate <-> NADH + L-Glutamate + H+ | cytosol | 1.5.1.12 | - | -
L-Asparagine amidohydrolase | H2O + L-Asparagine -> NH3 + L-Aspartate | cytosol | 3.5.1.1, 3.5.1.38 | 1767 | -
L-Citrulline:L-aspartate ligase (AMP-forming) | ATP + L-Aspartate + Citrulline -> PPi + AMP + 2 H+ + L-Argininosuccinate | cytosol | 6.3.4.5 | 454 | -
2-(Nomega-L-arginino)succinate arginine-lyase (fumarate-forming) | L-Argininosuccinate <-> L-Arginine + Fumarate | cytosol | 4.3.2.1 | 453 | -
L-Aspartate ammonia-lyase | L-Aspartate <-> NH3 + Fumarate | cytosol | 3.5.1.38, 4.3.1.1 | - | -
aspartate racemase | L-Aspartate <-> D-Aspartate | cytosol | 5.1.1.13 | - | -
Carbon-dioxide:ammonia ligase (ADP-forming,carbamate-phosphorylating) | H2O + 2 ATP + CO2 + NH3 -> 2 ADP + Phosphate + 3 H+ + Carbamoylphosphate | cytosol | 6.3.4.16, 6.3.4.16- | 928 | -